iPicre1230 (pnnl/p_celeri_GEM): Pantothenate and CoA biosynthesis
Organism: an organism or community that the file does not name
22 reactions and 20 genes.

reaction | equation | compartment | EC | gene rule | PMID
APCPT: ATP:pantothenoyl-L-cysteine_4'-phosphotransferase | N-((R)-pantothenoyl)-L-cysteine + ATP -> N-((R)-4-Phosphopantothenoyl)-L-cysteine + ADP | cytosol | 2.7.1.33 | Pren_g09761 or Pren_g08676 or Pren_g08676 or Pren_g11161 | -
CYSCL: L-cysteine_carboxy-lyase | N-((R)-4-Phosphopantothenoyl)-L-cysteine -> CO2 + Pantetheine 4'-phosphate | cytosol | - | Pren_g07748 | -
APPAT: ATP:pantetheine-4'-phosphate_adenylyltransferase | ATP + Pantetheine 4'-phosphate <-> Dephospho-CoA + Diphosphate | cytosol | 2.7.7.3 | Pren_g06585 | -
ADCPT: ATP:dephospho-CoA_3'-phosphotransferase | ATP + Dephospho-CoA -> ADP + Coenzyme A | cytosol | - | Pren_g00964 | -
DPCOAPP: Pyrophasphatase_(dephospho-CoA) | Dephospho-CoA + H2O <-> AMP + Pantetheine 4'-phosphate | cytosol | 3.6.1.9 | Pren_g06581 or Pren_g03247 | -
APNPT: ATP:pantetheine_4'-phosphotransferase | ATP + Pantetheine -> ADP + Pantetheine 4'-phosphate | cytosol | 2.7.1.33, 2.7.1.34 | Pren_g09761 or Pren_g08676 or Pren_g08676 or Pren_g11161 | -
APPT: ATP:pantothenate_4'-phosphotransferase | ATP + (R)-Pantothenate -> D-4'-Phosphopantothenate + ADP | cytosol | - | Pren_g09761 or Pren_g08676 or Pren_g08676 or Pren_g11161 | -
PPCL: 4'-Phosphopantothenate:L-cysteine_ligase | D-4'-Phosphopantothenate + ATP + L-Cysteine -> N-((R)-4-Phosphopantothenoyl)-L-cysteine + AMP + H+ + Diphosphate | cytosol | - | Pren_g00402 | -
PPCL(CTP): 4'-Phosphopantothenate:L-cysteine ligase (CTP) | D-4'-Phosphopantothenate + CTP + L-Cysteine -> N-((R)-4-Phosphopantothenoyl)-L-cysteine + CMP + H+ + Diphosphate | cytosol | - | Pren_g00402 | -
PPATDh: pyruvate:pyruvate acetaldehydetransferase (decarboxylating), chloroplast | H+ + 2 Pyruvate -> (S)-2-Acetolactate + CO2 | chloroplast | 2.2.1.6 | (Pren_g08814 and Pren_g03297) or (Pren_g08814 and Pren_g03971) | -
DMORh: 2,3-Dihydroxy-3-methylbutanoate:NADP+ oxidoreductase (isomerizing), chloroplast | (S)-2-Acetolactate + Nicotinamide adenine dinucleotide phosphate - reduced -> (R)-2,3-Dihydroxy-3-methylbutanoate + Nicotinamide adenine dinucleotide phosphate | chloroplast | 1.1.1.383, 1.1.1.86 | Pren_g03560 | -
PPATDm: pyruvate:pyruvate acetaldehydetransferase (decarboxylating), mitochondria | H+ + 2 Pyruvate -> (S)-2-Acetolactate + CO2 | mitochondrion | - | (Pren_g08814 and Pren_g03297) or (Pren_g08814 and Pren_g03971) | -
DMORm: 2,3-Dihydroxy-3-methylbutanoate:NADP+ oxidoreductase (isomerizing), mitochondria | (S)-2-Acetolactate + Nicotinamide adenine dinucleotide phosphate - reduced -> (R)-2,3-Dihydroxy-3-methylbutanoate + Nicotinamide adenine dinucleotide phosphate | mitochondrion | - | Pren_g03560 | -
DMHL: 2,3-Dihydroxy-3-methylbutanoate_hydro-lyase | (R)-2,3-Dihydroxy-3-methylbutanoate -> 3-Methyl-2-oxobutanoate + H2O | mitochondrion | - | Pren_g01278 or Pren_g01646 or Pren_g01648 | -
BCTA(val)m: branched-chain-amino-acid transaminase, valine forming, mitochondria | 3-Methyl-2-oxobutanoate + L-Glutamate <-> 2-Oxoglutarate + L-Valine | mitochondrion | - | Pren_g08851 | -
MTMOHTm: 5,10-Methylenetetrahydrofolate:3-methyl-2-oxobutanoate_hydroxymethyltransferase | 3-Methyl-2-oxobutanoate + H2O + 5,10-Methylenetetrahydrofolate -> 2-Dehydropantoate + 5,6,7,8-Tetrahydrofolate | mitochondrion | - | Pren_g07563 | -
DPRm: 2 dehydropantoate 2 reductase mitochondrial | 2-Dehydropantoate + Nicotinamide adenine dinucleotide phosphate - reduced -> Nicotinamide adenine dinucleotide phosphate + (R)-Pantoate | mitochondrion | 1.1.1.169 | - | -
PBALm: Pantoate:beta-alanine ligase (AMP-forming) | beta-Alanine + ATP + (R)-Pantoate -> AMP + 3 H+ + (R)-Pantothenate + Diphosphate | mitochondrion | 6.3.2.1 | Pren_g07139 | -
MTMOHT: 5,10-Methylenetetrahydrofolate:3-methyl-2-oxobutanoate_hydroxymethyltransferase | 3-Methyl-2-oxobutanoate + H2O + 5,10-Methylenetetrahydrofolate -> 2-Dehydropantoate + 5,6,7,8-Tetrahydrofolate | cytosol | 2.1.2.11 | Pren_g04643 or Pren_g07563 | -
R10707: acetyl-CoA:malonyl-[acyl-carrier protein] C-acetyltransferase (decarboxylating) | Acetyl-CoA + Malonyl-[acyl-carrier protein] -> Acetoacetyl-ACP + CO2 + Coenzyme A | chloroplast | - | - | -
ACPS1_1: CoA:apo-[acyl-carrier-protein] pantetheinephosphotransferase, cytosol | Apoprotein + Coenzyme A -> acyl carrier protein + Adenosine 3',5'-bisphosphate | cytosol | 2.7.8.7 | - | -
R01623: [acyl-carrier-protein] 4'-pantetheine-phosphohydrolase | acyl carrier protein + H2O -> Apoprotein + Pantetheine 4'-phosphate | cytosol | - | - | -

Genes: Pren_g00964, Pren_g09761, Pren_g08676, Pren_g11161, Pren_g06585, Pren_g08851, Pren_g07748, Pren_g01278, Pren_g01646, Pren_g01648, Pren_g03560, Pren_g07563, Pren_g07139, Pren_g08814, Pren_g03297, Pren_g03971, Pren_g00402, Pren_g06581, Pren_g03247, Pren_g04643